Pathway: Biosynthesis of unsaturated fatty acids - Escherichia coli O18:K1:H7 UTI89 (UPEC)
KEGG pathway eci01040
Organism: Escherichia coli O18:K1:H7 UTI89 (UPEC) (Prokaryotes > Bacteria > Enterobacteria > Escherichia)
Derived from the reference map by orthology, which does not show that the pathway is active here.
Class: Metabolism > Lipid metabolism

Reactions:
  Palmitoyl-CoA => Hexadecanoic acid. Palmitoyl-CoA + H2O <=> CoA + Hexadecanoic acid (R01274, EC 3.1.2.2, 3.1.2.20, 3.1.2.-). Catalysed by acyl-CoA thioesterase I: tesA (UTI89_C0529); acyl-CoA thioesterase II: tesB (UTI89_C0480); acyl-CoA thioesterase: yciA (UTI89_C1453).
